One subsystem of Treponema_bryantii_NK4A124_[TrebryNK4A124_FD]-draft (thh32/MiMiC2), a genome-scale metabolic model of Treponema bryantii NK4A124: 3 reactions and 2 genes.

- ATP + Formate + Tetrahydrofolate -> ADP + Phosphate + 10-Formyltetrahydrofolate in the cytosol. Formate:tetrahydrofolate ligase (ADP-forming) (EC 6.3.4.3), encoded by scaffold00004_28939_30534.
- H2O + Glycine + 5-10-Methylenetetrahydrofolate <-> L-Serine + Tetrahydrofolate in the cytosol. 5,10-Methylenetetrahydrofolate:glycine hydroxymethyltransferase (EC 2.1.2.1), encoded by scaffold00001_295480_296847.
- L-Serine + H4MPT -> H2O + Glycine + 5,10-Methylenetetrahydromethanopterin in the cytosol. 5,10-methylenetetrahydromethanopterin:glycine hydroxymethyltransferase (EC 2.1.2.1), encoded by scaffold00001_295480_296847.

Genes: scaffold00004_28939_30534, scaffold00001_295480_296847

Subsystem: folate polyglutamylation